# Fluorobenzoate degradation - Xanthomonas oryzae pv. oryzae MAFF 311018
KEGG pathway xom00364
Organism: Xanthomonas oryzae pv. oryzae MAFF 311018 (Prokaryotes > Bacteria > other Gammaproteobacteria > Xanthomonas)
Genes are placed on KEGG's reference pathway by orthology. The organism may not use every step.
Class: Metabolism > Xenobiotics biodegradation and metabolism

Reactions
- 5-Fluoromuconolactone => 2-Maleylacetate. 5-Fluoromuconolactone + H2O <=> 2-Maleylacetate + Hydrofluoric acid (R08120, EC 3.1.1.45). Catalysed by carboxymethylenebutenolidase: XOO3099.
- 4-Fluoromuconolactone => 2-Maleylacetate. 4-Fluoromuconolactone + H2O <=> 2-Maleylacetate + Hydrofluoric acid (R08121, EC 3.1.1.45). Catalysed by carboxymethylenebutenolidase: XOO3099.
